gapseq_com (YunliEricHsieh/IMIC): Dummy subsystem
Organism: an organism or community that the file does not name
12 reactions and 17 genes.
The model file names no subsystems; reactions are grouped by the subsystem or pathway that their identifiers have in BiGG, VMH, KEGG or MetaCyc, so a group may be only a fragment of its pathway.

reaction | equation | compartment | EC | gene rule | PMID
MNXR95764_c8: Glycerone phosphate phosphohydrolase | Glycerone-phosphate-c0 + H2O-c0 -> Glycerone-c0 + Phosphate-c0 | c 8 | - | HLX50_22145 | -
MNXR104823_c8: thiamin monophosphate phosphohydrolase | Thiamine phosphate-c0 + H2O-c0 -> Thiamin-c0 + Phosphate-c0 | c 8 | - | - | -
MNXR105353_c8: 4-Nitrophenyl phosphate phosphohydrolase | 4-Nitrophenyl phosphate-c0 + H2O-c0 -> PNP-c0 + Phosphate-c0 | c 8 | - | HLX50_08820 or HLX50_09600 or HLX50_19075 or HLX50_20965 | -
MNXR151843_c8: 2-Amino-4-hydroxy-6-(erythro-1,2,3-trihydroxypropyl) dihydropteridine triphosphate phosphohydrolase (alkaline optimum) | 7,8-Dihydroneopterin 3'-triphosphate-c0 + 3 H2O-c0 -> 2 H+-c0 + Dihydroneopterin-c0 + 3 Phosphate-c0 | c 8 | - | HLX50_05355 or HLX50_09775 or HLX50_10420 or HLX50_18945 or HLX50_19225 | -
MNXR122463_c8: alkaline phosphatase | ethylphosphate-c0 + H2O-c0 -> Ethanol-c0 + Phosphate-c0 | c 8 | - | HLX50_05355 or HLX50_09775 or HLX50_19225 | -
MNXR101882_c8: ATP:NAD+ 2'-phosphotransferase | ATP-c0 + NAD-c0 -> H+-c0 + ADP-c0 + NADP-c0 | c 8 | - | HLX50_08140 and HLX50_21235 and HLX50_21240 | -
MNXR104805_c8: NAD(P) transhydrogenase (periplasm) | NADH-c0 [c 8] + NADP-c0 [c 8] + 2 H+-e0 [extracellular space] -> 2 H+-c0 [c 8] + NADPH-c0 [c 8] + NAD-c0 [c 8] | several | - | HLX50_21060 or HLX50_22345 | -
MNXR188483_c8: NAD kinase (GTP) | GTP-c0 + NAD-c0 -> H+-c0 + GDP-c0 + NADP-c0 | c 8 | - | HLX50_07270 | -
MNXR101884_c8: NAD kinase (dATP) | dATP-c0 + NAD-c0 -> H+-c0 + NADP-c0 + dADP-c0 | c 8 | - | HLX50_07270 | -
MNXR101885_c8: NAD kinase (dGTP) | dGTP-c0 + NAD-c0 -> H+-c0 + dGDP-c0 + NADP-c0 | c 8 | - | HLX50_20470 | -
MNXR101886_c8: NAD kinase (dCTP) | dCTP-c0 + NAD-c0 -> H+-c0 + dCDP-c0 + NADP-c0 | c 8 | - | HLX50_20470 | -
MNXR101887_c8: NAD kinase (dTTP) | TTP-c0 + NAD-c0 -> H+-c0 + dTDP-c0 + NADP-c0 | c 8 | - | HLX50_20470 | -

Genes: HLX50_08140, HLX50_21235, HLX50_21240, HLX50_22145, HLX50_08820, HLX50_09600, HLX50_19075, HLX50_20965, HLX50_05355, HLX50_09775, HLX50_10420, HLX50_18945, HLX50_19225, HLX50_21060, HLX50_22345, HLX50_07270, HLX50_20470